# Toluene degradation - Streptomyces sp. 769
KEGG pathway stre00623
Organism: Streptomyces sp. 769 (Prokaryotes > Bacteria > Actinomycetota > Streptomyces)
Genes are placed on KEGG's reference pathway by orthology. The organism may not use every step.
Class: Metabolism > Xenobiotics biodegradation and metabolism

## Toluene degradation, toluene => benzoate (module M00538, partly present)
(1) Toluene => Benzyl alcohol. Reaction R02550. No gene is listed for this step.
(2) Benzyl alcohol => Benzaldehyde. Benzyl alcohol + NAD+ <=> Benzaldehyde + NADH + H+ (R01763, EC 1.1.1.90). Catalysed by aryl-alcohol dehydrogenase: GZL_08631.
(3) Benzaldehyde => Benzoate. Benzaldehyde + NAD+ + H2O <=> Benzoate + NADH + H+ (R01419, EC 1.2.1.28). Catalysed by benzaldehyde dehydrogenase (NAD): GZL_02781.

## Further reactions
3-Hydroxybenzaldehyde => 3-Hydroxybenzoate. 3-Hydroxybenzaldehyde + NAD+ + H2O <=> 3-Hydroxybenzoate + NADH + H+ (R07667, EC 1.2.1.28). Catalysed by benzaldehyde dehydrogenase (NAD): GZL_02781.
4-Hydroxybenzaldehyde => 4-Hydroxybenzoate. 4-Hydroxybenzaldehyde + NAD+ + H2O <=> 4-Hydroxybenzoate + NADH + H+ (R01293, EC 1.2.1.28). Catalysed by benzaldehyde dehydrogenase (NAD): GZL_02781.
3-Chloro-2-methyldienelactone => 3-Chloro-2-methylmaleylacetate. 3-Chloro-2-methyldienelactone + H2O <=> 3-Chloro-2-methylmaleylacetate (R09220, EC 3.1.1.45). Catalysed by carboxymethylenebutenolidase: GZL_00828.
2-Chloro-5-methyl-cis-dienelactone => 2-Chloro-5-methylmaleylacetate. 2-Chloro-5-methyl-cis-dienelactone + H2O <=> 2-Chloro-5-methylmaleylacetate (R09222, EC 3.1.1.45). Catalysed by carboxymethylenebutenolidase: GZL_00828.
